Folate biosynthesis in an organism or community that the file does not name
Subsystem of GFM_MEintmetabat1363_SEED_model (celawson87/reverseEcology), a genome-scale metabolic model of an organism or community that the file does not name. It holds 3 reactions and 3 genes.
The model file names no subsystems; reactions are grouped by the subsystem or pathway that their identifiers have in BiGG, VMH, KEGG or MetaCyc, so a group may be only a fragment of its pathway.

- L-Glutamine + Chorismate <=> ADC + L-Glutamate in the cytosol_0. chorismate:L-glutamine aminotransferase (EC 2.6.1.85), encoded by kb|g.236098.CDS.839 or kb|g.236098.CDS.102 or kb|g.236098.CDS.102.
- ATP + Tetrahydrofolate + L-Glutamate => H+ + Phosphate + THF-L-glutamate + ADP in the cytosol_0. Tetrahydrofolate:L-glutamate gamma-ligase (ADP-forming) (EC 6.3.2.17), encoded by kb|g.236098.CDS.211 and kb|g.236098.CDS.211.
- Dihydropteroate + ATP + L-Glutamate => H+ + Dihydrofolate + Phosphate + ADP in the cytosol_0. 7,8-dihydropteroate:L-glutamate ligase (ADP-forming) (EC 6.3.2.17), encoded by kb|g.236098.CDS.211 and kb|g.236098.CDS.211.